A KEGG organism pathway
Organism: Bacillus anthracis A0248 (Prokaryotes > Bacteria > Bacilli > Bacillus)
The steps and any description are KEGG's general ones. This genome's genes are matched to them by orthology.

[Genes]
- rpoB (BAA_0118): DNA-directed RNA polymerase, beta subunit [K03043; EC 2.7.7.6]
- rpoC (BAA_0119): DNA-directed RNA polymerase, beta' subunit [K03046; EC 2.7.7.6]
- rpoA (BAA_0153): DNA-directed RNA polymerase, alpha subunit [K03040; EC 2.7.7.6]
- rpoZ (BAA_4032): DNA-directed RNA polymerase, omega subunit [K03060; EC 2.7.7.6]
- rpoE (BAA_5609): DNA-directed RNA polymerase, delta subunit [K03048]

Name of this pathway: RNA polymerase - Bacillus anthracis A0248
KEGG pathway bai03020
Class: Genetic Information Processing > Transcription
